One subsystem of MEint3119Balanced (celawson87/reverseEcology), a genome-scale metabolic model of an organism or community that the file does not name: 3 reactions and 1 gene.

reaction | equation | compartment | EC | gene rule | PMID
L-Tyrosine:2-oxoglutarate aminotransferase | 2-Oxoglutarate + L-Tyrosine ⇌ L-Glutamate + p-hydroxyphenylpyruvate | cytoplasm | 2.6.1.1, 2.6.1.1, 2.6.1.9, 2.6.1.5, 2.6.1.57, 2.6.1.9 | kb|g.236114.CDS.1036 and unknown gene | -
5-Amino-2-oxopentanoate:2-oxoglutarate aminotransferase | L-histidinol-phosphate + 2-Oxoglutarate ⇌ L-Glutamate + imidazole acetol-phosphate | cytoplasm | 2.6.1.9 | kb|g.236114.CDS.1036 and unknown gene | -
L-Phenylalanine:2-oxoglutarate aminotransferase | 2-Oxoglutarate + L-Phenylalanine ⇌ L-Glutamate + Phenylpyruvate | cytoplasm | 2.6.1.1, 2.6.1.1, 2.6.1.9, 2.6.1.5, 2.6.1.57, 2.6.1.58, 2.6.1.9 | kb|g.236114.CDS.1036 and unknown gene | -

Subsystem: Aminotransferases:Aromatic Pathway and More, A work in progress|Histidine Biosynthesis|Homogentisate pathway of aromatic compound degradation